One subsystem of bsubtilis (hollowjellyfish0405/GEM-Analysis-gapseq-AlphaGEM-Zebrafish), a genome-scale metabolic model of an organism or community that the file does not name: 4 reactions and 2 genes.

reaction | equation | compartment | EC | gene rule | PMID
L-Leucine:2-oxoglutarate aminotransferase | 2-Oxoglutarate + L-Leucine ⇌ L-Glutamate + 4MOP | cytosol | 2.6.1.42 | sp_O31461_O31461 or sp_P39576_P39576 | -
L-Valine:2-oxoglutarate aminotransferase | 2-Oxoglutarate + L-Valine ⇌ L-Glutamate + 3-Methyl-2-oxobutanoate | cytosol | 2.6.1.42 | sp_O31461_O31461 or sp_P39576_P39576 | -
L-Isoleucine:2-oxoglutarate aminotransferase | 2-Oxoglutarate + L-Isoleucine ⇌ L-Glutamate + 3MOP | cytosol | 2.6.1.42 | sp_O31461_O31461 or sp_P39576_P39576 | -
2-oxobutanoate:ferredoxin 2-oxidoreductase (CoA-propionylating) | CoA + 2-Oxobutyrate + 2 Oxidizedferredoxin → H+ + CO2 + Propionyl-CoA + 2 Reducedferredoxin | cytosol | 1.2.7.1, 1.2.7.2 | - | -

Subsystem: L-leucine degradation V (oxidative Stickland reaction)